Ubiquinone and other terpenoid-quinone biosynthesis in Staphylococcus aureus subsp. aureus NCTC 8325
Subsystem of Staphylococcus aureus subsp. aureus NCTC 8325 (ModelSEED/ProjectNotebooks), a genome-scale metabolic model of Staphylococcus aureus subsp. aureus NCTC 8325. It holds 17 reactions and 13 genes.
The model file names no subsystems; reactions are grouped by the subsystem or pathway that their identifiers have in BiGG, VMH, KEGG or MetaCyc, so a group may be only a fragment of its pathway.

1. chorismate pyruvate-lyase (4-hydroxybenzoate-forming) (rxn00966), EC 4.1.3.40
   Chorismate => 4-Hydroxybenzoate + Pyruvate  (cytosol)
   Genes: GAP

2. Hydroxybenzoate octaprenyltransferase (rxn03893), EC 2.5.1.-, 2.5.1.39
   4-Hydroxybenzoate + Farnesylfarnesylgeraniol => PPi + 3-Octaprenyl-4-hydroxybenzoate  (cytosol)
   Genes: INITIAL

3. Octaprenyl-hydroxybenzoate decarboxylase (rxn03393), EC 4.1.1.-
   H+ + 3-Octaprenyl-4-hydroxybenzoate => 2-Octaprenylphenol + CO2  (cytosol)
   Genes: INITIAL

4. rxn03394, EC 1.14.13.-
   2-Octaprenylphenol + H+ + O2 + NADPH => 2-Octaprenyl-6-hydroxyphenol + NADP + H2O  (cytosol)
   Genes: GAP

5. 2-octaprenyl-6-hydroxyphenol methylase (rxn03395), EC 2.1.1.222
   2-Octaprenyl-6-hydroxyphenol + S-Adenosyl-L-methionine <=> 2-Octaprenyl-6-methoxyphenol + H+ + S-Adenosyl-homocysteine  (cytosol)
   Genes: INITIAL

6. 3-demethylubiquinone-9 3-o-methyltransferase (rxn11946), EC 2.1.1.64
   2-Octaprenyl-3-methyl-5-hydroxy-6-methoxy-1,4-benzoquinone + S-Adenosyl-L-methionine <=> Ubiquinone-8 + S-Adenosyl-homocysteine  (cytosol)
   Genes: GAP

7. L-Tyrosine:2-oxoglutarate aminotransferase (rxn00527), EC 2.6.1.1, 2.6.1.5, 2.6.1.57
   L-Tyrosine + 2-Oxoglutarate <=> p-hydroxyphenylpyruvate + L-Glutamate  (cytosol)
   Genes: peg_706 and peg_2853

8. Chorismate hydroxymutase (rxn01258), EC 5.4.4.2, 5.4.99.6
   Chorismate <=> Isochorismate  (cytosol)
   Genes: peg_944

9. 2-succinyl-5-enolpyruvyl-6-hydroxy-3-cyclohexene-1-carboxylate (rxn11702), EC 2.2.1.9
   Isochorismate + H+ + 2-Oxoglutarate => CO2 + 2-Succinyl-5-enolpyruvyl-6-hydroxy-3-cyclohexene-1-carboxylate  (cytosol)
   Genes: peg_945

10. 2-succinyl-6-hydroxy-2,4-cyclohexadiene-1-carboxylate synthase (rxn11703), EC 4.2.99.20
   2-Succinyl-5-enolpyruvyl-6-hydroxy-3-cyclohexene-1-carboxylate => Pyruvate + SHCHC  (cytosol)
   Genes: peg_946

11. O-succinylbenzoate-CoA synthase (rxn02832), EC 4.2.1.113
   SHCHC => Succinylbenzoate + H2O  (cytosol)
   Genes: peg_1808

12. O-Succinylbenzoate:CoA ligase (AMP-forming) (rxn02831), EC 6.2.1.26
   Succinylbenzoate + H+ + CoA + ATP => PPi + AMP + Succinylbenzoyl-CoA  (cytosol)
   Genes: peg_1809

13. rxn05024, EC 4.1.3.36
   H+ + Succinylbenzoyl-CoA => 1,4-Dihydroxy-2-naphthoyl-CoA + H2O  (cytosol)
   Genes: peg_947

14. rxn03397, EC 2.1.1.201
   2-Octaprenyl-6-methoxy-1,4-benzoquinone + S-Adenosyl-L-methionine => 2-Octaprenyl-3-methyl-6-methoxy-1,4-benzoquinone + H+ + S-Adenosyl-homocysteine  (cytosol)
   Genes: peg_1397 or peg_246

15. 2-Octaprenyl-3-methyl-6-methoxy-1,4-benzoquinone ,NADPH2:oxygen (rxn04139), EC 1.14.13.-
   2-Octaprenyl-3-methyl-6-methoxy-1,4-benzoquinone + O2 + NADPH => 2-Octaprenyl-3-methyl-5-hydroxy-6-methoxy-1,4-benzoquinone + NADP + H2O  (cytosol)
   Genes: GAP

16. rxn04673, EC 2.5.1.-
   Phytyl diphosphate + 1-4-Dihydroxy-2-naphthoate => PPi + H+ + CO2 + Demethylphylloquinone  (cytosol)
   Genes: peg_942

17. rxn04674, EC 2.1.1.163
   Demethylphylloquinone + S-Adenosyl-L-methionine => Vitamin K1 + H+ + S-Adenosyl-homocysteine  (cytosol)
   Genes: peg_1397 or peg_246

Genes: GAP, peg_706, peg_2853, INITIAL, peg_944, peg_945, peg_947, peg_946, peg_1809, peg_1808, peg_1397, peg_246, peg_942